# Biosynthesis of nucleotide sugars - Caloenas nicobarica (Nicobar pigeon)
KEGG pathway cnic01250
Organism: Caloenas nicobarica (Nicobar pigeon) (Eukaryotes > Animals > Birds > other Neoaves)
Derived from the reference map by orthology, which does not show that the pathway is active here.
Only part of this genome's gene assignments is listed here.
Class: Pathway map

[CMP-Neu5Ac/Neu5Gc biosynthesis, animals, UDP-GlcNAc => CMP-Neu5Ac => CMP-Neu5Gc (module M00955, complete in this genome)]
(1) UDP-N-acetyl-alpha-D-glucosamine => N-Acetyl-D-mannosamine. UDP-N-acetyl-alpha-D-glucosamine + H2O <=> N-Acetyl-D-mannosamine + UDP (R00414, EC 3.2.1.183). Catalysed by bifunctional UDP-N-acetylglucosamine 2-epimerase / N-acetylmannosamine kinase: GNE (136001796).
(2) N-Acetyl-D-mannosamine => N-Acetyl-D-mannosamine 6-phosphate. ATP + N-Acetyl-D-mannosamine <=> ADP + N-Acetyl-D-mannosamine 6-phosphate (R02705, EC 2.7.1.60). Catalysed by bifunctional UDP-N-acetylglucosamine 2-epimerase / N-acetylmannosamine kinase: GNE.
(3) N-Acetyl-D-mannosamine 6-phosphate => N-Acetylneuraminate 9-phosphate. N-Acetylneuraminate 9-phosphate + Orthophosphate <=> N-Acetyl-D-mannosamine 6-phosphate + Phosphoenolpyruvate + H2O (R04435, EC 2.5.1.56, 2.5.1.57). Catalysed by sialic acid synthase: NANS (136001827).
(4) N-Acetylneuraminate 9-phosphate => N-Acetylneuraminate. N-Acetylneuraminate 9-phosphate + H2O <=> N-Acetylneuraminate + Orthophosphate (R01805, EC 3.1.3.29). Catalysed by N-acylneuraminate-9-phosphatase: NANP (135987219).
(5) N-Acetylneuraminate <=> CMP-N-acetylneuraminate. CTP + N-Acetylneuraminate <=> Diphosphate + CMP-N-acetylneuraminate (R01117, EC 2.7.7.43). Catalysed by N-acylneuraminate/3-deoxy-D-glycero-D-galacto-nononate cytidylyltransferase: CMAS (135994626).
(6) CMP-N-acetylneuraminate <=> CMP-N-glycoloylneuraminate. Reaction R01115.

[UDP-GlcNAc biosynthesis, eukaryotes, Fru-6P => UDP-GlcNAc (module M00892, complete in this genome)]
(1) D-Fructose 6-phosphate => D-Glucosamine 6-phosphate. L-Glutamine + D-Fructose 6-phosphate <=> L-Glutamate + D-Glucosamine 6-phosphate (R00768, EC 2.6.1.16). Catalysed by glutamine---fructose-6-phosphate transaminase (isomerizing): GFPT2 (135993835), GFPT1 (135998419).
(2) D-Glucosamine 6-phosphate => N-Acetyl-D-glucosamine 6-phosphate. Acetyl-CoA + D-Glucosamine 6-phosphate <=> CoA + N-Acetyl-D-glucosamine 6-phosphate (R02058, EC 2.3.1.4). Catalysed by glucosamine-phosphate N-acetyltransferase: GNPNAT1 (135989537).
(3) N-Acetyl-D-glucosamine 6-phosphate <=> N-Acetyl-alpha-D-glucosamine 1-phosphate (R08193, EC 5.4.2.3). Catalysed by phosphoacetylglucosamine mutase: PGM3 (135987786).
(4) N-Acetyl-alpha-D-glucosamine 1-phosphate => UDP-N-acetyl-alpha-D-glucosamine. UTP + N-Acetyl-alpha-D-glucosamine 1-phosphate <=> Diphosphate + UDP-N-acetyl-alpha-D-glucosamine (R00416, EC 2.7.7.23). Catalysed by UDP-N-acetylglucosamine/UDP-N-acetylgalactosamine diphosphorylase: UAP1L1 (135996636), UAP1 (135996749).

[UDP-Glc biosynthesis, Glc => UDP-Glc (module M00549, complete in this genome)]
(1) alpha-D-Glucose => alpha-D-Glucose 6-phosphate. ATP + alpha-D-Glucose <=> ADP + alpha-D-Glucose 6-phosphate (R01786, EC 2.7.1.1, 2.7.1.2). Catalysed by hexokinase: 135990826; glucokinase: GCK (135998367).
(2) alpha-D-Glucose 6-phosphate => D-Glucose 1-phosphate. D-Glucose 1-phosphate <=> alpha-D-Glucose 6-phosphate (R00959, EC 5.4.2.2). Catalysed by phosphoglucomutase: PGM1 (136001700); phosphoglucomutase / phosphopentomutase: PGM2 (135988209).
(3) D-Glucose 1-phosphate => UDP-glucose. UTP + D-Glucose 1-phosphate <=> Diphosphate + UDP-glucose (R00289, EC 2.7.7.9). Catalysed by UTP--glucose-1-phosphate uridylyltransferase: UGP2 (135987344).

[GDP-Man biosynthesis, Man => GDP-Man (module M01015, complete in this genome)]
(1) D-Mannose => D-Mannose 6-phosphate. ATP + D-Mannose <=> ADP + D-Mannose 6-phosphate (R01326, EC 2.7.1.1). Catalysed by hexokinase: 135990826.
(2) D-Mannose 6-phosphate <=> D-Mannose 1-phosphate (R01818, EC 5.4.2.8). Catalysed by phosphomannomutase: PMM1 (135991732), PMM2 (135994475).
(3) D-Mannose 1-phosphate => GDP-mannose. GTP + D-Mannose 1-phosphate <=> Diphosphate + GDP-mannose (R00885, EC 2.7.7.13). Catalysed by mannose-1-phosphate guanylyltransferase: GMPPA (135990228), GMPPB (135992889).

[UDP-Gal biosynthesis, Gal => UDP-Gal (module M00554, complete in this genome)]
(1) alpha-D-Galactose => alpha-D-Galactose 1-phosphate. ATP + alpha-D-Galactose <=> ADP + alpha-D-Galactose 1-phosphate (R01092, EC 2.7.1.6). Catalysed by galactokinase: GALK1 (135995919).
(2) alpha-D-Galactose 1-phosphate => UDP-alpha-D-galactose. UDP-glucose + alpha-D-Galactose 1-phosphate <=> D-Glucose 1-phosphate + UDP-alpha-D-galactose (R00955, EC 2.7.7.12). Catalysed by UDPglucose--hexose-1-phosphate uridylyltransferase: GALT (136001596).

[GDP-L-Fuc biosynthesis, GDP-Man => GDP-L-Fuc (module M01016, complete in this genome)]
(1) GDP-mannose => GDP-4-dehydro-6-deoxy-D-mannose. GDP-mannose <=> GDP-4-dehydro-6-deoxy-D-mannose + H2O (R00888, EC 4.2.1.47). Catalysed by GDPmannose 4,6-dehydratase: GMDS (135986082).
(2) GDP-4-dehydro-6-deoxy-D-mannose => GDP-L-fucose. GDP-L-fucose + NADP+ <=> GDP-4-dehydro-6-deoxy-D-mannose + NADPH + H+ (R05692, EC 1.1.1.271). Catalysed by GDP-L-fucose synthase: GFUS (135985575).

[UDP-Xyl/L-Ara biosynthesis, UDP-Glc => UDP-Xyl => UDP-L-Ala (module M00997, partly present)]
(1) UDP-glucose => UDP-glucuronate. UDP-glucose + H2O + 2 NAD+ <=> UDP-glucuronate + 2 NADH + 2 H+ (R00286, EC 1.1.1.22). Catalysed by UDPglucose 6-dehydrogenase: UGDH (135988181).
(2) UDP-glucuronate => UDP-D-xylose. UDP-glucuronate <=> UDP-D-xylose + CO2 (R01384, EC 4.1.1.35). Catalysed by UDP-glucuronate decarboxylase: UXS1 (135988360).
(3) UDP-D-xylose <=> UDP-L-arabinose. Reaction R01473.

[Further reactions]
- dTDP-glucose => dTDP-4-oxo-6-deoxy-D-glucose. dTDP-glucose <=> dTDP-4-oxo-6-deoxy-D-glucose + H2O (R06513, EC 4.2.1.46). Catalysed by dTDP-glucose 4,6-dehydratase: TGDS (136003181).
- D-Fructose 6-phosphate <=> D-Mannose 6-phosphate. D-Mannose 6-phosphate <=> D-Fructose 6-phosphate (R00772, EC 5.3.1.8). Catalysed by mannose-6-phosphate isomerase: MPI (135992407).
- N-Acetyl-alpha-D-galactosamine 1-phosphate => UDP-N-acetyl-D-galactosamine. UTP + N-Acetyl-alpha-D-galactosamine 1-phosphate <=> Diphosphate + UDP-N-acetyl-D-galactosamine (R10183, EC 2.7.7.83). Catalysed by UDP-N-acetylglucosamine/UDP-N-acetylgalactosamine diphosphorylase: UAP1L1, UAP1.
- D-Mannose 6-phosphate => 3-Deoxy-D-glycero-D-galacto-non-2-ulopyranosonate 9-phosphate. Phosphoenolpyruvate + D-Mannose 6-phosphate + H2O <=> 3-Deoxy-D-glycero-D-galacto-non-2-ulopyranosonate 9-phosphate + Orthophosphate (R11439, EC 2.5.1.132). Catalysed by sialic acid synthase: NANS.
- 3-Deoxy-D-glycero-D-galacto-non-2-ulopyranosonate => CMP-3-deoxy-D-glycero-D-galacto-non-2-ulopyranosonate. CTP + 3-Deoxy-D-glycero-D-galacto-non-2-ulopyranosonate <=> Diphosphate + CMP-3-deoxy-D-glycero-D-galacto-non-2-ulopyranosonate (R11441, EC 2.7.7.92). Catalysed by N-acylneuraminate/3-deoxy-D-glycero-D-galacto-nononate cytidylyltransferase: CMAS.
- myo-Inositol => D-Glucuronate. myo-Inositol + Oxygen <=> D-Glucuronate + H2O (R01184, EC 1.13.99.1). Catalysed by inositol oxygenase: MIOX (136001804).
- N-Acetyl-D-glucosamine => N-Acetyl-D-glucosamine 6-phosphate. ATP + N-Acetyl-D-glucosamine <=> ADP + N-Acetyl-D-glucosamine 6-phosphate (R01201, EC 2.7.1.59). Catalysed by N-acetylglucosamine kinase: NAGK (135988352).
- UDP-glucose <=> UDP-alpha-D-galactose (R00291, EC 5.1.3.2). Catalysed by UDP-glucose 4-epimerase: GALE (135997781).
- L-Fucose 1-phosphate => GDP-L-fucose. GTP + L-Fucose 1-phosphate <=> Diphosphate + GDP-L-fucose (R01951, EC 2.7.7.30). Catalysed by fucose-1-phosphate guanylyltransferase: FPGT (136001512).
- alpha-D-Glucose 6-phosphate <=> D-Fructose 6-phosphate (R13199, EC 5.3.1.9). Catalysed by glucose-6-phosphate isomerase: GPI (135992132).
- D-Fructose => D-Fructose 6-phosphate. ATP + D-Fructose <=> ADP + D-Fructose 6-phosphate (R00760, EC 2.7.1.1). Catalysed by hexokinase: 135990826.
- D-Glucosamine => D-Glucosamine 6-phosphate. ATP + D-Glucosamine <=> ADP + D-Glucosamine 6-phosphate (R01961, EC 2.7.1.1). Catalysed by hexokinase: 135990826.
- N-Acetyl-D-galactosamine => N-Acetyl-alpha-D-galactosamine 1-phosphate. N-Acetyl-D-galactosamine + ATP <=> N-Acetyl-alpha-D-galactosamine 1-phosphate + ADP (R08967, EC 2.7.1.157). Catalysed by N-acetylgalactosamine kinase: GALK2 (135992533).

[Modules complete in this genome]
- UDP-Glc biosynthesis, Glc => UDP-Glc (M00549)
- UDP-Gal biosynthesis, Gal => UDP-Gal (M00554)
- UDP-GlcNAc biosynthesis, eukaryotes, Fru-6P => UDP-GlcNAc (M00892)
- CMP-Neu5Ac/Neu5Gc biosynthesis, animals, UDP-GlcNAc => CMP-Neu5Ac => CMP-Neu5Gc (M00955)
- GDP-L-Fuc biosynthesis, GDP-Man => GDP-L-Fuc (M01016)
- UDP-GlcNAc biosynthesis, GlcNAc => UDP-GlcNAc (M01003)
- GDP-Man biosynthesis, Man => GDP-Man (M01015)
- GDP-Man biosynthesis, Fru-6P => GDP-Man (M01000)
